One subsystem of AGORA 1.03 Bacteroides caccae ATCC 43185, a genome-scale metabolic model of Bacteroides caccae ATCC 43185: 6 reactions and 31 genes.

1. b-galactosidase, EC 3.2.1.108, 3.2.1.23
   Water + Lactose → D-Galactose + D-glucose  (cytosol)
   Genes: 411901.7.peg.10 or (411901.7.peg.1149 and 411901.7.peg.1150 and 411901.7.peg.3023) or (411901.7.peg.1155 and 411901.7.peg.3365) or (411901.7.peg.1224 and 411901.7.peg.1598 and 411901.7.peg.2635) or 411901.7.peg.1273 or 411901.7.peg.1424 or 411901.7.peg.1659 or (411901.7.peg.1663 and 411901.7.peg.2714) or 411901.7.peg.1715 or 411901.7.peg.1845 or 411901.7.peg.1960 or 411901.7.peg.2446 or 411901.7.peg.247 or (411901.7.peg.2668 and 411901.7.peg.2669) or 411901.7.peg.3038 or 411901.7.peg.3629 or (411901.7.peg.466 and 411901.7.peg.469 and 411901.7.peg.470)

2. Galactokinase
   ATP + D-Galactose → ADP + (2R,3R,4S,5R,6R)-3,4,5-trihydroxy-6-(hydroxymethyl)oxan-2-yl phosphate + proton  (cytosol)
   Genes: 411901.7.peg.2172

3. UDPglucose-Hexose-1-Phosphate Uridylyltransferase, EC 2.7.7.12
   (2R,3R,4S,5R,6R)-3,4,5-trihydroxy-6-(hydroxymethyl)oxan-2-yl phosphate + UDPglucose ⇌ D-Glucose 1-phosphate + UDP-D-galactose(2-)  (cytosol)

4. UTP-glucose-1-phosphate uridylyltransferase (irreversible), EC 2.7.7.64, 2.7.7.9
   D-Glucose 1-phosphate + proton + UTP → Diphosphate + UDPglucose  (cytosol)

5. UDPglucose 4-Epimerase, EC 5.1.3.2
   UDPglucose ⇌ UDP-D-galactose(2-)  (cytosol)
   Genes: 411901.7.peg.2903 or 411901.7.peg.665 or 411901.7.peg.826 or 411901.7.peg.842

6. Tagatose-bisphosphate aldolase, EC 4.1.2.40
   D-Tagatose 1,6-biphosphate ⇌ Dihydroxyacetone phosphate + Glyceraldehyde 3-phosphate  (cytosol)

Subsystem: Galactose metabolism